Steroid degradation - Mycobacterium intracellulare subsp. yongonense
KEGG pathway myo00984
Organism: Mycobacterium intracellulare subsp. yongonense (Prokaryotes > Bacteria > Actinomycetota > Mycobacterium)
Genes are placed on KEGG's reference pathway by orthology. The organism may not use every step.
Class: Metabolism > Xenobiotics biodegradation and metabolism

Reactions
Cholesterol => Cholest-4-en-3-one. Cholesterol + Oxygen <=> Cholest-4-en-3-one + Hydrogen peroxide (R01459, EC 1.1.3.6). Catalysed by cholesterol oxidase: OEM_42560.
Cholest-4-en-3-one => Delta4-Dafachronic acid. Cholest-4-en-3-one + 6 Reduced ferredoxin + 6 H+ + 3 Oxygen <=> Delta4-Dafachronic acid + 6 Oxidized ferredoxin + 4 H2O (R11357, EC 1.14.15.29). Catalysed by cholest-4-en-3-one 26-monooxygenase: OEM_05330, OEM_24920, OEM_44690.
Androstenedione => Androsta-1,4-diene-3,17-dione. Androstenedione + Acceptor <=> Androsta-1,4-diene-3,17-dione + Reduced acceptor (R09884, EC 1.3.99.4). Catalysed by 3-oxosteroid 1-dehydrogenase: OEM_26320, OEM_05410, OEM_07440, OEM_27260, OEM_41390.
Androsta-1,4-diene-3,17-dione => 9alpha-Hydroxyandrosta-1,4-diene-3,17-dione. Androsta-1,4-diene-3,17-dione + 2 Reduced ferredoxin + 2 H+ + Oxygen <=> 9alpha-Hydroxyandrosta-1,4-diene-3,17-dione + 2 Oxidized ferredoxin + H2O (R09860, EC 1.14.15.30). Catalysed by 3-ketosteroid 9alpha-monooxygenase subunit A: OEM_05500, OEM_27250, OEM_35350; 3-ketosteroid 9alpha-monooxygenase subunit B: OEM_05040, OEM_38530.
3-Hydroxy-9,10-secoandrosta-1,3,5(10)-triene-9,17-dione => 3,4-Dihydroxy-9,10-secoandrosta-1,3,5(10)-triene-9,17-dione. 3-Hydroxy-9,10-secoandrosta-1,3,5(10)-triene-9,17-dione + Reduced FMN + Oxygen <=> 3,4-Dihydroxy-9,10-secoandrosta-1,3,5(10)-triene-9,17-dione + FMN + H2O (R09819, EC 1.14.14.12). Catalysed by 3-hydroxy-9,10-secoandrosta-1,3,5(10)-triene-9,17-dione monooxygenase: OEM_05060, OEM_19420, OEM_27020; 3-hydroxy-9,10-secoandrosta-1,3,5(10)-triene-9,17-dione monooxygenase reductase component: OEM_05090.
3,4-Dihydroxy-9,10-secoandrosta-1,3,5(10)-triene-9,17-dione => 3-Hydroxy-5,9,17-trioxo-4,5:9,10-disecoandrosta-1(10),2-dien-4-oate. 3,4-Dihydroxy-9,10-secoandrosta-1,3,5(10)-triene-9,17-dione + Oxygen <=> 3-Hydroxy-5,9,17-trioxo-4,5:9,10-disecoandrosta-1(10),2-dien-4-oate (R04597, EC 1.13.11.25). Catalysed by 3,4-dihydroxy-9,10-secoandrosta-1,3,5(10)-triene-9,17-dione 4,5-dioxygenase: OEM_05080, OEM_27030.
3-Hydroxy-5,9,17-trioxo-4,5:9,10-disecoandrosta-1(10),2-dien-4-oate => 3-[(3aS,4S,7aS)-7a-Methyl-1,5-dioxo-octahydro-1H-inden-4-yl]propanoate. 3-Hydroxy-5,9,17-trioxo-4,5:9,10-disecoandrosta-1(10),2-dien-4-oate + H2O <=> 3-[(3aS,4S,7aS)-7a-Methyl-1,5-dioxo-octahydro-1H-inden-4-yl]propanoate + (2Z,4Z)-2-Hydroxyhexa-2,4-dienoate (R09883, EC 3.7.1.17). Catalysed by 4,5:9,10-diseco-3-hydroxy-5,9,17-trioxoandrosta-1(10),2-diene-4-oate hydrolase: OEM_05070.
3-[(3aS,4S,7aS)-7a-Methyl-1,5-dioxo-octahydro-1H-inden-4-yl]propanoate => 3-[(3aS,4S,7aS)-7a-Methyl-1,5-dioxo-octahydro-1H-inden-4-yl]propanoyl-CoA. ATP + 3-[(3aS,4S,7aS)-7a-Methyl-1,5-dioxo-octahydro-1H-inden-4-yl]propanoate + CoA <=> AMP + Diphosphate + 3-[(3aS,4S,7aS)-7a-Methyl-1,5-dioxo-octahydro-1H-inden-4-yl]propanoyl-CoA (R10769, EC 6.2.1.41). Catalysed by HIP---CoA ligase: OEM_08450, OEM_05150.
Cholest-4-en-3-one => (25R)-3-Oxocholest-4-en-26-oate. Cholest-4-en-3-one + 6 Reduced [2Fe-2S] ferredoxin + 3 Oxygen <=> (25R)-3-Oxocholest-4-en-26-oate + 6 Oxidized [2Fe-2S] ferredoxin + 4 H2O (R11361, EC 1.14.15.28). Catalysed by cholest-4-en-3-one 26-monooxygenase: OEM_05580, OEM_01390.
Cholesterol => Cholest-4-en-3-one. Cholesterol + NAD+ <=> Cholest-4-en-3-one + NADH + H+ (R09920, EC 1.1.1.145, 5.3.3.1). Catalysed by 3beta-hydroxy-Delta5-steroid dehydrogenase / steroid Delta-isomerase: OEM_11450.
5alpha-Androstane-3,17-dione => Androstenedione. 5alpha-Androstane-3,17-dione + Acceptor <=> Androstenedione + Reduced acceptor (R01834, EC 1.3.99.5). Catalysed by 3-oxo-5alpha-steroid 4-dehydrogenase: OEM_27040.
5-Androstene-3,17-dione <=> Androstenedione (R09955, EC 5.3.3.1). Catalysed by steroid Delta-isomerase: OEM_11270, OEM_06060, OEM_13520, OEM_05520.
